2015_07_31_model (marichards/methanococcus): Menaquinone and Phylloquinone Biosynthesis
Organism: an organism or community that the file does not name
7 reactions.

1. O-succinylbenzoate-CoA synthase (rxn02832_c0), EC 4.2.1.-, 4.2.1.113
   H2O + Succinylbenzoate <=> SHCHC  (cytosol)

2. O-Succinylbenzoate:CoA ligase (AMP-forming) (rxn02831_c0), EC 6.2.1.26
   H + CoA + ATP + Succinylbenzoate <=> PPi + AMP + Succinylbenzoyl-CoA  (cytosol)

3. rxn05024 (rxn05024_c0), EC 4.1.3.36
   H + Succinylbenzoyl-CoA => H2O + 1_4-Dihydroxy-2-naphthoyl-CoA  (cytosol)

4. Chorismate hydroxymutase (rxn01258_c0), EC 5.4.4.2, 5.4.99.6
   Chorismate <=> Isochorismate  (cytosol)

5. 2-succinyl-5-enolpyruvyl-6-hydroxy-3-cyclohexene-1-carboxylate (rxn11702_c0), EC 2.2.1.9
   H + 2-Oxoglutarate + Isochorismate => CO2 + 2-Succinyl-5-enolpyruvyl-6-hydroxy-3-cyclohexene-1-carboxylate  (cytosol)

6. 2-succinyl-6-hydroxy-2,4-cyclohexadiene-1-carboxylate synthase (rxn11703_c0), EC 4.2.99.20
   2-Succinyl-5-enolpyruvyl-6-hydroxy-3-cyclohexene-1-carboxylate => Pyruvate + SHCHC  (cytosol)

7. O-Succinylbenzoyl-CoA 1,4-dihydroxy-2-naphthoate-lyase (rxn02898_c0), EC 4.1.3.36
   CoA + 1-4-Dihydroxy-2-naphthoate => Succinylbenzoyl-CoA  (cytosol)